Arginine and proline metabolism in endosymbiont of unidentified scaly snail isolate Monju
Subsystem of KBase model GCF_000801295.1, a genome-scale metabolic model of endosymbiont of unidentified scaly snail isolate Monju. It holds 15 reactions and 12 genes.
The model file names no subsystems; reactions are grouped by the subsystem or pathway that their identifiers have in BiGG, VMH, KEGG or MetaCyc, so a group may be only a fragment of its pathway.

1. N2-Acetyl-L-ornithine:2-oxoglutarate aminotransferase (rxn01637_c0), EC 2.6.1.11
   2-Oxoglutarate + N-Acetylornithine ⇌ L-Glutamate + 2-Acetamido-5-oxopentanoate  (cytosol)
   Genes: EBS_RS02615
   KEGG R02283

2. ATP:L-glutamate 5-phosphotransferase (rxn00179_c0), EC 2.7.2.11
   ATP + L-Glutamate ⇌ ADP + L-Glutamyl 5-phosphate  (cytosol)
   Genes: EBS_RS02920
   KEGG R00239

3. L-glutamate-5-semialdehyde:NADP+ 5-oxidoreductase (phosphorylating) (rxn02373_c0), EC 1.2.1.41
   NADPH + H+ + L-Glutamyl 5-phosphate → NADP + Phosphate + L-Glutamate5-semialdehyde  (cytosol)
   Genes: EBS_RS11805
   KEGG R03313

4. L-glutamate 5-semialdehyde dehydratase (spontaneous) (rxn02374_c0)
   L-Glutamate5-semialdehyde → H2O + H+ + 1-Pyrroline-5-carboxylate  (cytosol)
   KEGG R03314

5. L-Proline:NADP+ 5-oxidoreductase (rxn00931_c0), EC 1.5.1.2
   NADP + L-Proline ⇌ NADPH + 2 H+ + 1-Pyrroline-5-carboxylate  (cytosol)
   Genes: EBS_RS01595
   KEGG R01251

6. L-Proline:NAD+ 5-oxidoreductase (rxn00929_c0), EC 1.5.1.2
   NAD + L-Proline ⇌ NADH + 2 H+ + 1-Pyrroline-5-carboxylate  (cytosol)
   Genes: EBS_RS01595
   KEGG R01248

7. Acetyl-CoA:L-glutamate N-acetyltransferase (rxn00192_c0), EC 2.3.1.1
   Acetyl-CoA + L-Glutamate → CoA + H+ + N-Acetyl-L-glutamate  (cytosol)
   Genes: EBS_RS08860 and EBS_RS02290
   KEGG R00259

8. N2-Acetyl-L-ornithine:L-glutamate N-acetyltransferase (rxn01636_c0), EC 2.3.1.35
   L-Glutamate + N-Acetylornithine ⇌ Ornithine + N-Acetyl-L-glutamate  (cytosol)
   Genes: EBS_RS02290
   KEGG R02282

9. N2-Acetyl-L-ornithine amidohydrolase (rxn00469_c0), EC 3.5.1.14, 3.5.1.16
   H2O + N-Acetylornithine ⇌ Acetate + Ornithine  (cytosol)
   Genes: EBS_RS08845
   KEGG R00669

10. Carbamoyl-phosphate:L-ornithine carbamoyltransferase (rxn01019_c0), EC 2.1.3.3
   Ornithine + Carbamoylphosphate → Phosphate + H+ + Citrulline  (cytosol)
   Genes: EBS_RS02610
   KEGG R01398

11. L-ornithine carboxy-lyase (putrescine-forming) (rxn00470_c0), EC 4.1.1.17
   Ornithine + H+ → CO2 + Putrescine  (cytosol)
   KEGG R00670

12. ATP:N-acetyl-L-glutamate 5-phosphotransferase (rxn01917_c0), EC 2.7.2.8
   ATP + N-Acetyl-L-glutamate ⇌ ADP + n-acetylglutamyl-phosphate  (cytosol)
   Genes: EBS_RS01535
   KEGG R02649

13. N-acetyl-L-glutamate-5-semialdehyde:NADP+ 5-oxidoreductase (phosphrylating) (rxn02465_c0), EC 1.2.1.38
   NADPH + H+ + n-acetylglutamyl-phosphate → NADP + Phosphate + 2-Acetamido-5-oxopentanoate  (cytosol)
   Genes: EBS_RS10660
   KEGG R03443

14. L-arginine carboxy-lyase (agmatine-forming) (rxn00405_c0), EC 4.1.1.19
   L-Arginine + H+ → CO2 + Agmatine  (cytosol)
   Genes: EBS_RS11250
   KEGG R00566

15. Agmatine iminohydrolase (rxn01029_c0), EC 3.5.3.12
   H2O + Agmatine → NH3 + N-Carbamoylputrescine  (cytosol)
   Genes: EBS_RS07975
   KEGG R01416